Path2Models BMID000000141873: Chloroalkane and chloroalkene degradation
Organism: Staphylococcus aureus subsp. aureus M013
2 reactions and 2 genes.
The model assigns no subsystems; reactions are grouped by the KEGG pathway of their KEGG reaction, so a group may be only a fragment of its pathway. Arrows are two-way because the pipeline did not curate directions.

1. trans-3-Chloro-2-propene-1-ol:NAD+ oxidoreductase (MNXR15972_i), EC 1.1.1.1
   H(+) + NADH(2-) + trans-3-Chloroallyl aldehyde ⇌ 3-chloroprop-2-en-1-ol + NAD(+)  (intracellular)
   Genes: M013TW_0138 or M013TW_0594

2. cis-3-chloro-2-propene-1-ol:NAD+ oxidoreductase (MNXR15973_i), EC 1.1.1.1
   H(+) + NADH(2-) + cis-3-Chloroallyl aldehyde ⇌ cis-3-chloroprop-2-en-1-ol + NAD(+)  (intracellular)
   Genes: M013TW_0138 or M013TW_0594

Genes: M013TW_0138, M013TW_0594